pentose phosphate pathway (non-oxidative branch) II in an organism or community that the file does not name
Subsystem of Leptolyngbya_sp.O-77 (paromita98/RECONSTRUCTION-OF-GENOME-SCALE-METABOLIC-MODEL), a genome-scale metabolic model of an organism or community that the file does not name. It holds 17 reactions and 4 genes.

1. D-fructose-1,6-bisphosphate D-glyceraldehyde-3-phosphate-lyase (glycerone-phosphate-forming) (rxn00786_c0), EC 4.1.2.13, 4.1.2.7
   D-fructose-1,6-bisphosphate <-> Glycerone-phosphate + Glyceraldehyde3-phosphate  (cytosol)
   Genes: NZ_AP017367_1_614055_612979

2. Sedoheptulose 1,7-bisphosphate D-glyceraldehyde-3-phosphate-lyase (rxn01334_c0), EC 4.1.2.13, 4.1.2.7
   Sedoheptulose 1,7-bisphosphate <-> Glycerone-phosphate + D-Erythrose4-phosphate  (cytosol)
   Genes: NZ_AP017367_1_614055_612979

3. D-Fructose 1-phosphate D-glyceraldehyde-3-phosphate-lyase (rxn01870_c0), EC 4.1.2.13, 4.1.2.7
   D-fructose-1-phosphate <-> Glycerone-phosphate + D-Glyceraldehyde  (cytosol)
   Genes: NZ_AP017367_1_614055_612979

4. beta-D-fructose-1,6-bisphosphate D-glyceraldehyde-3-phosphate-lyase (glycerone-phosphate-forming) (rxn15116_c0), EC 4.1.2.13, 4.1.2.7
   1,6-di-O-phosphonato-beta-D-fructofuranose <-> Glycerone-phosphate + Glyceraldehyde3-phosphate  (cytosol)
   Genes: NZ_AP017367_1_614055_612979

5. D-Fructose 6-phosphate:D-glyceraldehyde-3-phosphate glycolaldehyde transferase (rxn00785_c0), EC 2.2.1.1
   D-fructose-6-phosphate + Glyceraldehyde3-phosphate <-> D-Xylulose5-phosphate + D-Erythrose4-phosphate  (cytosol)
   Genes: NZ_AP017367_1_3904138_3906129

6. D-Ribulose-5-phosphate 3-epimerase (rxn01116_c0), EC 5.1.3.1
   D-Ribulose5-phosphate <-> D-Xylulose5-phosphate  (cytosol)
   Genes: NZ_AP017367_1_923663_924346

7. Sedoheptulose-7-phosphate:D-glyceraldehyde-3-phosphate glycolaldehyde transferase (rxn01200_c0), EC 2.2.1.1
   Glyceraldehyde3-phosphate + Sedoheptulose7-phosphate <-> ribose-5-phosphate + D-Xylulose5-phosphate  (cytosol)
   Genes: NZ_AP017367_1_3904138_3906129

8. D-ribose-5-phosphate aldose-ketose-isomerase (rxn00777_c0), EC 5.3.1.6
   ribose-5-phosphate <-> D-Ribulose5-phosphate  (cytosol)
   Genes: NZ_AP017367_1_3486273_3485596

9. D-ribose-5-phosphate aldose-ketose-isomerase (rxn15114_c0), EC 5.3.1.6
   alpha-D-Ribose 5-phosphate <-> D-Ribulose5-phosphate  (cytosol)
   Genes: NZ_AP017367_1_3486273_3485596

10. sedoheptulose-7-phosphate:D-glyceraldehyde-3-phosphate glycolaldehydetransferase (rxn04443_c0), EC 2.2.1.1
   ribose-5-phosphate + Aminofructose 6-phosphate <-> Sedoheptulose7-phosphate + Iminoerythrose 4-phosphate  (cytosol)
   Genes: NZ_AP017367_1_3904138_3906129

11. D-Sedoheptulose-7-phosphate:thiamin diphosphate glycolaldehydetransferase (rxn04678_c0), EC 2.2.1.1
   TPP + Sedoheptulose7-phosphate <-> ribose-5-phosphate + 2-(1,2-Dihydroxyethyl)-TPP  (cytosol)
   Genes: NZ_AP017367_1_3904138_3906129

12. D-xylulose-5-phosphate:thiamin diphosphate glycolaldehydetransferase (rxn04676_c0), EC 2.2.1.1
   TPP + D-Xylulose5-phosphate <-> Glyceraldehyde3-phosphate + 2-(1,2-Dihydroxyethyl)-TPP  (cytosol)
   Genes: NZ_AP017367_1_3904138_3906129

13. Sedoheptulose-7-phosphate:D-glyceraldehyde-3-phosphate glycolaldehyde transferase (rxn15228_c0), EC 2.2.1.1
   Glyceraldehyde3-phosphate + Sedoheptulose7-phosphate <-> D-Xylulose5-phosphate + alpha-D-Ribose 5-phosphate  (cytosol)
   Genes: NZ_AP017367_1_3904138_3906129

14. beta-D-Fructose 6-phosphate:D-glyceraldehyde-3-phosphate glycolaldehyde transferase (rxn15271_c0), EC 2.2.1.1
   Glyceraldehyde3-phosphate + 6-O-phosphonato-beta-D-fructofuranose <-> D-Xylulose5-phosphate + D-Erythrose4-phosphate  (cytosol)
   Genes: NZ_AP017367_1_3904138_3906129

15. sedoheptulose-7-phosphate:D-glyceraldehyde-3-phosphate glycolaldehydetransferase (rxn15630_c0), EC 2.2.1.1
   Aminofructose 6-phosphate + alpha-D-Ribose 5-phosphate <-> Sedoheptulose7-phosphate + Iminoerythrose 4-phosphate  (cytosol)
   Genes: NZ_AP017367_1_3904138_3906129

16. D-Sedoheptulose-7-phosphate:thiamin diphosphate glycolaldehydetransferase (rxn15640_c0), EC 2.2.1.1
   TPP + Sedoheptulose7-phosphate <-> 2-(1,2-Dihydroxyethyl)-TPP + alpha-D-Ribose 5-phosphate  (cytosol)
   Genes: NZ_AP017367_1_3904138_3906129

17. Ribulose Phosphate 3 Epimerase (rxn33862_c0), EC 5.1.3.1
   L-ribulose-5-phosphate <-> L-Xylulose 5-phosphate  (cytosol)
   Genes: NZ_AP017367_1_923663_924346